AGORA2 Escherichia coli P0299917 2: Transport, periplasmatic (part 2 of 6)
Organism: Escherichia coli P0299917 2
1146 reactions.

- L-alanyl-L-glutamine [extracellular space] <=> L-alanyl-L-glutamine [periplasm]. L-alanyl-L-glutamine diffusion extracellular to periplasm, no gene assigned.
- L-alanyl-L-glutamine [periplasm] + ATP [cytosol] + Water [cytosol] => ADP [cytosol] + L-alanyl-L-glutamine [cytosol] + proton [cytosol] + hydrogenphosphate [cytosol]. L-alanyl-L-glutamine transport via ABC system, periplasmatic, no gene assigned.
- L-alanyl-L-glutamate [extracellular space] <=> L-alanyl-L-glutamate [periplasm]. L-alanyl-L-glutamate diffusion extracellular to periplasm, no gene assigned.
- L-alanyl-L-glutamate [periplasm] + ATP [cytosol] + Water [cytosol] => ADP [cytosol] + L-alanyl-L-glutamate [cytosol] + proton [cytosol] + hydrogenphosphate [cytosol]. L-alanyl-L-glutamate transport via ABC system, periplasmatic, no gene assigned.
- L-alanylglycine [extracellular space] <=> L-alanylglycine [periplasm]. L-alanylglycine diffusion extracellular to periplasm, no gene assigned.
- L-alanylglycine [periplasm] + ATP [cytosol] + Water [cytosol] => ADP [cytosol] + L-alanylglycine [cytosol] + proton [cytosol] + hydrogenphosphate [cytosol]. L-alanylglycine transport via ABC system, periplasmatic, no gene assigned.
- L-alanyl-L-histidine [extracellular space] <=> L-alanyl-L-histidine [periplasm]. L-alanyl-L-histidine diffusion extracellular to periplasm, no gene assigned.
- L-alanyl-L-histidine [periplasm] + ATP [cytosol] + Water [cytosol] => ADP [cytosol] + L-alanyl-L-histidine [cytosol] + proton [cytosol] + hydrogenphosphate [cytosol]. L-alanyl-L-histidine transport via ABC system, periplasmatic, no gene assigned.
- L-alanyl-L-leucine [extracellular space] <=> L-alanyl-L-leucine [periplasm]. L-alanyl-L-leucine diffusion extracellular to periplasm, no gene assigned.
- L-alanyl-L-leucine [periplasm] + ATP [cytosol] + Water [cytosol] => ADP [cytosol] + L-alanyl-L-leucine [cytosol] + proton [cytosol] + hydrogenphosphate [cytosol]. L-alanyl-L-leucine transport via ABC system, periplasmatic, no gene assigned.
- L-alanyl-L-threonine [extracellular space] <=> L-alanyl-L-threonine [periplasm]. L-alanyl-L-threonine diffusion extracellular to periplasm, no gene assigned.
- L-alanyl-L-threonine [periplasm] + ATP [cytosol] + Water [cytosol] => ADP [cytosol] + L-alanyl-L-threonine [cytosol] + proton [cytosol] + hydrogenphosphate [cytosol]. L-alanyl-L-threonine transport via ABC system, periplasmatic, no gene assigned.
- D-alanine [extracellular space] <=> D-alanine [periplasm]. D-alanine diffusion extracellular to periplasm, no gene assigned.
- D-alanine [periplasm] + proton [periplasm] <=> D-alanine [cytosol] + proton [cytosol]. D-Alanine Transport via Proton Symport, periplasmatic, no gene assigned.
- L-alanine [extracellular space] <=> L-alanine [periplasm]. L-alanine diffusion extracellular to periplasm, no gene assigned.
- L-alanine [periplasm] <=> L-alanine [cytosol]. Transport of Alanine via Pat4, periplasmatic, no gene assigned.
- L-alanine [periplasm] + proton [periplasm] => L-alanine [cytosol] + proton [cytosol]. L-alanine transport in via proton symport, periplasmatic, no gene assigned.
- Allantoin [extracellular space] <=> Allantoin [periplasm]. Allantoin diffusion extracellular to periplasm, no gene assigned.
- Allantoin [periplasm] + proton [periplasm] <=> Allantoin [cytosol] + proton [cytosol]. Allatoin transport in via proton symport, periplasmatic, no gene assigned.
- 4-Hydroxyalprazolam Glucuronide [extracellular space] <=> 4-Hydroxyalprazolam Glucuronide [periplasm]. 4-Hydroxyalprazolam Glucuronide diffusion extracellular to periplasm, no gene assigned.
- 4-Hydroxyalprazolam Glucuronide [periplasm] + proton [periplasm] => 4-Hydroxyalprazolam Glucuronide [cytosol] + proton [cytosol]. Glucuronate transport in via proton symport 4-Hydroxyalprazolam Glucuronide, periplasmatic, no gene assigned.
- 4-Hydroxyalprazolam [cytosol] => 4-Hydroxyalprazolam [periplasm]. beta-glucuronidase reaction product export 4-Hydroxyalprazolam, periplasmatic, no gene assigned.
- 4-Hydroxyalprazolam [extracellular space] <=> 4-Hydroxyalprazolam [periplasm]. 4-Hydroxyalprazolam diffusion extracellular to periplasm, no gene assigned.
- Alpha-Hydroxyalprazolam Glucuronide [extracellular space] <=> Alpha-Hydroxyalprazolam Glucuronide [periplasm]. Alpha-Hydroxyalprazolam Glucuronide diffusion extracellular to periplasm, no gene assigned.
- Alpha-Hydroxyalprazolam Glucuronide [periplasm] + proton [periplasm] => Alpha-Hydroxyalprazolam Glucuronide [cytosol] + proton [cytosol]. Glucuronate transport in via proton symport Alpha-Hydroxyalprazolam Glucuronide, periplasmatic, no gene assigned.
- Alpha-Hydroxyalprazolam [cytosol] => Alpha-Hydroxyalprazolam [periplasm]. beta-glucuronidase reaction product export Alpha-Hydroxyalprazolam, periplasmatic, no gene assigned.
- Alpha-Hydroxyalprazolam [extracellular space] <=> Alpha-Hydroxyalprazolam [periplasm]. Alpha-Hydroxyalprazolam diffusion extracellular to periplasm, no gene assigned.
- Desmethylalfentanil Glucuronide (AM14 Glucuronide) [extracellular space] <=> Desmethylalfentanil Glucuronide (AM14 Glucuronide) [periplasm]. Desmethylalfentanil Glucuronide (AM14 Glucuronide) diffusion extracellular to periplasm, no gene assigned.
- Desmethylalfentanil Glucuronide (AM14 Glucuronide) [periplasm] + proton [periplasm] => Desmethylalfentanil Glucuronide (AM14 Glucuronide) [cytosol] + proton [cytosol]. Glucuronate transport in via proton symport Desmethylalfentanil Glucuronide (AM14 Glucuronide), periplasmatic, no gene assigned.
- Desmethylalfentanil (AM14) [cytosol] => Desmethylalfentanil (AM14) [periplasm]. beta-glucuronidase reaction product export Desmethylalfentanil (AM14), periplasmatic, no gene assigned.
- Desmethylalfentanil (AM14) [extracellular space] <=> Desmethylalfentanil (AM14) [periplasm]. Desmethylalfentanil (AM14) diffusion extracellular to periplasm, no gene assigned.
- AM1c (cyclosporine) [cytosol] => AM1c (cyclosporine) [periplasm]. beta-glucuronidase reaction product export AM1c (cyclosporine), periplasmatic, no gene assigned.
- AM1c (cyclosporine) [extracellular space] <=> AM1c (cyclosporine) [periplasm]. AM1c (cyclosporine) diffusion extracellular to periplasm, no gene assigned.
- AM1c-glucuronide (cyclosporine) [extracellular space] <=> AM1c-glucuronide (cyclosporine) [periplasm]. AM1c-glucuronide (cyclosporine) diffusion extracellular to periplasm, no gene assigned.
- AM1c-glucuronide (cyclosporine) [periplasm] + proton [periplasm] => AM1c-glucuronide (cyclosporine) [cytosol] + proton [cytosol]. Glucuronate transport in via proton symport AM1c-glucuronide (cyclosporine), periplasmatic, no gene assigned.
- N-(4-Hydroxyphenyl)Propanamide Glucuronide (AM5 Glucuronide) [extracellular space] <=> N-(4-Hydroxyphenyl)Propanamide Glucuronide (AM5 Glucuronide) [periplasm]. N-(4-Hydroxyphenyl)Propanamide Glucuronide (AM5 Glucuronide) diffusion extracellular to periplasm, no gene assigned.
- N-(4-Hydroxyphenyl)Propanamide Glucuronide (AM5 Glucuronide) [periplasm] + proton [periplasm] => N-(4-Hydroxyphenyl)Propanamide Glucuronide (AM5 Glucuronide) [cytosol] + proton [cytosol]. Glucuronate transport in via proton symport N-(4-Hydroxyphenyl)Propanamide Glucuronide (AM5 Glucuronide), periplasmatic, no gene assigned.
- N-(4-Hydroxyphenyl)Propanamide (AM5) [cytosol] => N-(4-Hydroxyphenyl)Propanamide (AM5) [periplasm]. beta-glucuronidase reaction product export N-(4-Hydroxyphenyl)Propanamide (AM5), periplasmatic, no gene assigned.
- N-(4-Hydroxyphenyl)Propanamide (AM5) [extracellular space] <=> N-(4-Hydroxyphenyl)Propanamide (AM5) [periplasm]. N-(4-Hydroxyphenyl)Propanamide (AM5) diffusion extracellular to periplasm, no gene assigned.
- Desmethylnoralfentanil Glucuronide (AM6 Glucuronide) [extracellular space] <=> Desmethylnoralfentanil Glucuronide (AM6 Glucuronide) [periplasm]. Desmethylnoralfentanil Glucuronide (AM6 Glucuronide) diffusion extracellular to periplasm, no gene assigned.
- Desmethylnoralfentanil Glucuronide (AM6 Glucuronide) [periplasm] + proton [periplasm] => Desmethylnoralfentanil Glucuronide (AM6 Glucuronide) [cytosol] + proton [cytosol]. Glucuronate transport in via proton symport Desmethylnoralfentanil Glucuronide (AM6 Glucuronide), periplasmatic, no gene assigned.
- Desmethylnoralfentanil (AM6) [cytosol] => Desmethylnoralfentanil (AM6) [periplasm]. beta-glucuronidase reaction product export Desmethylnoralfentanil (AM6), periplasmatic, no gene assigned.
- Desmethylnoralfentanil (AM6) [extracellular space] <=> Desmethylnoralfentanil (AM6) [periplasm]. Desmethylnoralfentanil (AM6) diffusion extracellular to periplasm, no gene assigned.
- Carboxylamiodarone Glucuronide (M19) [extracellular space] <=> Carboxylamiodarone Glucuronide (M19) [periplasm]. Carboxylamiodarone Glucuronide (M19) diffusion extracellular to periplasm, no gene assigned.
- Carboxylamiodarone Glucuronide (M19) [periplasm] + proton [periplasm] => Carboxylamiodarone Glucuronide (M19) [cytosol] + proton [cytosol]. Glucuronate transport in via proton symport Carboxylamiodarone Glucuronide (M19), periplasmatic, no gene assigned.
- Carboxylamiodarone (M12) [cytosol] => Carboxylamiodarone (M12) [periplasm]. beta-glucuronidase reaction product export Carboxylamiodarone (M12), periplasmatic, no gene assigned.
- Carboxylamiodarone (M12) [extracellular space] <=> Carboxylamiodarone (M12) [periplasm]. Carboxylamiodarone (M12) diffusion extracellular to periplasm, no gene assigned.
- Amiodarone Glucuronide (M16) [extracellular space] <=> Amiodarone Glucuronide (M16) [periplasm]. Amiodarone Glucuronide (M16) diffusion extracellular to periplasm, no gene assigned.
- Amiodarone Glucuronide (M16) [periplasm] + proton [periplasm] => Amiodarone Glucuronide (M16) [cytosol] + proton [cytosol]. Glucuronate transport in via proton symport Amiodarone Glucuronide (M16), periplasmatic, no gene assigned.
- Amiodarone [cytosol] => Amiodarone [periplasm]. beta-glucuronidase reaction product export Amiodarone, periplasmatic, no gene assigned.
- Amiodarone [extracellular space] <=> Amiodarone [periplasm]. Amiodarone diffusion extracellular to periplasm, no gene assigned.
- Amantadine M6 Glucuronide [extracellular space] <=> Amantadine M6 Glucuronide [periplasm]. Amantadine M6 Glucuronide diffusion extracellular to periplasm, no gene assigned.
- Amantadine M6 Glucuronide [periplasm] + proton [periplasm] => Amantadine M6 Glucuronide [cytosol] + proton [cytosol]. Glucuronate transport in via proton symport Amantadine M6 Glucuronide, periplasmatic, no gene assigned.
- Oxidation Product Of M3 M6 [cytosol] => Oxidation Product Of M3 M6 [periplasm]. beta-glucuronidase reaction product export Oxidation Product Of M3 M6, periplasmatic, no gene assigned.
- Oxidation Product Of M3 M6 [extracellular space] <=> Oxidation Product Of M3 M6 [periplasm]. Oxidation Product Of M3 M6 diffusion extracellular to periplasm, no gene assigned.
- 4-Aminobenzoylglycine Glucuronide [extracellular space] <=> 4-Aminobenzoylglycine Glucuronide [periplasm]. 4-Aminobenzoylglycine Glucuronide diffusion extracellular to periplasm, no gene assigned.
- 4-Aminobenzoylglycine Glucuronide [periplasm] + proton [periplasm] => 4-Aminobenzoylglycine Glucuronide [cytosol] + proton [cytosol]. Glucuronate transport in via proton symport 4-Aminobenzoylglycine Glucuronide, periplasmatic, no gene assigned.
- 4-Aminobenzoylglycine [cytosol] => 4-Aminobenzoylglycine [periplasm]. beta-glucuronidase reaction product export 4-Aminobenzoylglycine, periplasmatic, no gene assigned.
- 4-Aminobenzoylglycine [extracellular space] <=> 4-Aminobenzoylglycine [periplasm]. 4-Aminobenzoylglycine diffusion extracellular to periplasm, no gene assigned.
- 7-Amino Nitrozepam [extracellular space] <=> 7-Amino Nitrozepam [periplasm]. 7-Amino Nitrozepam diffusion extracellular to periplasm, no gene assigned.
- L-arabinose [extracellular space] <=> L-arabinose [periplasm]. L-arabinose diffusion extracellular to periplasm, no gene assigned.
- L-arabinose [periplasm] + ATP [cytosol] + Water [cytosol] => ADP [cytosol] + L-arabinose [cytosol] + proton [cytosol] + hydrogenphosphate [cytosol]. L-arabinose transport via ABC system, periplasmatic (EC 3.6.3.17), no gene assigned.
- Arbutin [extracellular space] <=> Arbutin [periplasm]. Arbutin diffusion extracellular to periplasm, no gene assigned.
- Arbutin [periplasm] + Phosphoenolpyruvate [cytosol] => Arbutin 6-phosphate [cytosol] + Pyruvate [cytosol]. arbutin transport via PEP:Pyr PTS, periplasmatic, no gene assigned.
- L-arginine [extracellular space] <=> L-arginine [periplasm]. L-arginine diffusion extracellular to periplasm, no gene assigned.
- L-arginine [periplasm] + Ornithine [cytosol] <=> L-arginine [cytosol] + Ornithine [periplasm]. Y+Lat2 Utilized Transport, periplasmatic, no gene assigned.
- ATP [cytosol] + Water [cytosol] + Ornithine [periplasm] => ADP [cytosol] + proton [cytosol] + Ornithine [cytosol] + hydrogenphosphate [cytosol]. ornithine transport via ABC system, periplasmatic (EC 3.6.3.21), no gene assigned.
- Ornithine [cytosol] + Putrescine [periplasm] <=> Ornithine [periplasm] + Putrescine [cytosol]. putrescine/ornithine antiporter, periplasmatic, no gene assigned.
- Ornithine [extracellular space] <=> Ornithine [periplasm]. Ornithine diffusion extracellular to periplasm, no gene assigned.
- Putrescine [cytosol] => Putrescine [periplasm]. putrescine excretion (cytosol to extracellular), periplasmatic, no gene assigned.
- ATP [cytosol] + Water [cytosol] + Putrescine [periplasm] => ADP [cytosol] + proton [cytosol] + hydrogenphosphate [cytosol] + Putrescine [cytosol]. Putrescine-ABC transport, periplasmatic (EC 3.6.3.31), no gene assigned.
- proton [periplasm] + Putrescine [periplasm] => proton [cytosol] + Putrescine [cytosol]. putrescine transport in via proton symport, periplasmatic, no gene assigned.
- Putrescine [extracellular space] <=> Putrescine [periplasm]. Putrescine diffusion extracellular to periplasm, no gene assigned.
- L-asparagine [extracellular space] <=> L-asparagine [periplasm]. L-asparagine diffusion extracellular to periplasm, no gene assigned.
- L-asparagine [periplasm] + proton [periplasm] <=> L-asparagine [cytosol] + proton [cytosol]. L-asparagine reversible transport via proton symport, periplasmatic, no gene assigned.
- arsenite [extracellular space] <=> arsenite [periplasm]. arsenite diffusion extracellular to periplasm, no gene assigned.
- arsenite [periplasm] <=> arsenite [cytosol]. arsenite transport via diffusion, periplasmatic, no gene assigned.
- arsenate [extracellular space] <=> arsenate [periplasm]. arsenate diffusion extracellular to periplasm, no gene assigned.
- arsenate [periplasm] <=> arsenate [cytosol]. Arsenate transport via permease, periplasmatic, no gene assigned.
- L-aspartate [extracellular space] <=> L-aspartate [periplasm]. L-aspartate diffusion extracellular to periplasm, no gene assigned.
- L-aspartate [periplasm] + ATP [cytosol] + Water [cytosol] => ADP [cytosol] + L-aspartate [cytosol] + proton [cytosol] + hydrogenphosphate [cytosol]. L-aspartate transport via ABC system, periplasmatic (EC 3.6.3.21), no gene assigned.
- L-aspartate [periplasm] + 2 proton [periplasm] => L-aspartate [cytosol] + 2 proton [cytosol]. Aspartate transport via proton symport (2 H) irreversible, periplasmatic, no gene assigned.
- L-aspartate [periplasm] + 3 proton [periplasm] => L-aspartate [cytosol] + 3 proton [cytosol]. L-asparate transport via proton symport (3 H), periplasmatic, no gene assigned.
- atorvastatin-acid [cytosol] => atorvastatin-acid [periplasm]. beta-glucuronidase reaction product export atorvastatin-acid, periplasmatic, no gene assigned.
- atorvastatin-acid [extracellular space] <=> atorvastatin-acid [periplasm]. atorvastatin-acid diffusion extracellular to periplasm, no gene assigned.
- atorvastatin-acyl-glucuronide / G2 [extracellular space] <=> atorvastatin-acyl-glucuronide / G2 [periplasm]. atorvastatin-acyl-glucuronide / G2 diffusion extracellular to periplasm, no gene assigned.
- atorvastatin-acyl-glucuronide / G2 [periplasm] + proton [periplasm] => atorvastatin-acyl-glucuronide / G2 [cytosol] + proton [cytosol]. Glucuronate transport in via proton symport atorvastatin-acyl-glucuronide / G2, periplasmatic, no gene assigned.
- atorvastatin-ether-glucuronide -G1 [extracellular space] <=> atorvastatin-ether-glucuronide -G1 [periplasm]. atorvastatin-ether-glucuronide -G1 diffusion extracellular to periplasm, no gene assigned.
- atorvastatin-ether-glucuronide -G1 [periplasm] + proton [periplasm] => atorvastatin-ether-glucuronide -G1 [cytosol] + proton [cytosol]. Glucuronate transport in via proton symport atorvastatin-ether-glucuronide -G1, periplasmatic, no gene assigned.
- atorvastatin-lactone-ether-glucuronide / G3 [extracellular space] <=> atorvastatin-lactone-ether-glucuronide / G3 [periplasm]. atorvastatin-lactone-ether-glucuronide / G3 diffusion extracellular to periplasm, no gene assigned.
- atorvastatin-lactone-ether-glucuronide / G3 [periplasm] + proton [periplasm] => atorvastatin-lactone-ether-glucuronide / G3 [cytosol] + proton [cytosol]. Glucuronate transport in via proton symport atorvastatin-lactone-ether-glucuronide / G3, periplasmatic, no gene assigned.
- atorvastatin-lactone [cytosol] => atorvastatin-lactone [periplasm]. beta-glucuronidase reaction product export atorvastatin-lactone, periplasmatic, no gene assigned.
- atorvastatin-lactone [extracellular space] <=> atorvastatin-lactone [periplasm]. atorvastatin-lactone diffusion extracellular to periplasm, no gene assigned.
- Bis-(P-Hydroxy-Phenyl)-Pyridyl-2-Methane Glucuronide [extracellular space] <=> Bis-(P-Hydroxy-Phenyl)-Pyridyl-2-Methane Glucuronide [periplasm]. Bis-(P-Hydroxy-Phenyl)-Pyridyl-2-Methane Glucuronide diffusion extracellular to periplasm, no gene assigned.
- Bis-(P-Hydroxy-Phenyl)-Pyridyl-2-Methane Glucuronide [periplasm] + proton [periplasm] => Bis-(P-Hydroxy-Phenyl)-Pyridyl-2-Methane Glucuronide [cytosol] + proton [cytosol]. Glucuronate transport in via proton symport Bis-(P-Hydroxy-Phenyl)-Pyridyl-2-Methane Glucuronide, periplasmatic, no gene assigned.
- (Bis-(P-Hydroxyphenyl)-Pyridyl-2-Methane [cytosol] => (Bis-(P-Hydroxyphenyl)-Pyridyl-2-Methane [periplasm]. beta-glucuronidase reaction product export (Bis-(P-Hydroxyphenyl)-Pyridyl-2-Methane, periplasmatic, no gene assigned.
- (Bis-(P-Hydroxyphenyl)-Pyridyl-2-Methane [extracellular space] <=> (Bis-(P-Hydroxyphenyl)-Pyridyl-2-Methane [periplasm]. (Bis-(P-Hydroxyphenyl)-Pyridyl-2-Methane diffusion extracellular to periplasm, no gene assigned.
- BILR 355 [cytosol] => BILR 355 [periplasm]. beta-glucuronidase reaction product export BILR 355, periplasmatic, no gene assigned.
- BILR 355 [extracellular space] <=> BILR 355 [periplasm]. BILR 355 diffusion extracellular to periplasm, no gene assigned.
- BILR M10 [extracellular space] <=> BILR M10 [periplasm]. BILR M10 diffusion extracellular to periplasm, no gene assigned.
- BILR M10 [periplasm] + proton [periplasm] => BILR M10 [cytosol] + proton [cytosol]. Glucuronate transport in via proton symport BILR M10, periplasmatic, no gene assigned.
- BILR M12 [extracellular space] <=> BILR M12 [periplasm]. BILR M12 diffusion extracellular to periplasm, no gene assigned.
- BILR M12 [periplasm] + proton [periplasm] => BILR M12 [cytosol] + proton [cytosol]. Glucuronate transport in via proton symport BILR M12, periplasmatic, no gene assigned.
- BILR M14 [cytosol] => BILR M14 [periplasm]. beta-glucuronidase reaction product export BILR M14, periplasmatic, no gene assigned.
- BILR M14 [extracellular space] <=> BILR M14 [periplasm]. BILR M14 diffusion extracellular to periplasm, no gene assigned.
- BILR M15 [extracellular space] <=> BILR M15 [periplasm]. BILR M15 diffusion extracellular to periplasm, no gene assigned.
- BILR M15 [periplasm] + proton [periplasm] => BILR M15 [cytosol] + proton [cytosol]. Glucuronate transport in via proton symport BILR M15, periplasmatic, no gene assigned.
- BILR M16 [extracellular space] <=> BILR M16 [periplasm]. BILR M16 diffusion extracellular to periplasm, no gene assigned.
- BILR M16 [periplasm] + proton [periplasm] => BILR M16 [cytosol] + proton [cytosol]. Glucuronate transport in via proton symport BILR M16, periplasmatic, no gene assigned.
- BILR M7 [cytosol] => BILR M7 [periplasm]. beta-glucuronidase reaction product export BILR M7, periplasmatic, no gene assigned.
- BILR M7 [extracellular space] <=> BILR M7 [periplasm]. BILR M7 diffusion extracellular to periplasm, no gene assigned.
- Bosentan Glucuronide [extracellular space] <=> Bosentan Glucuronide [periplasm]. Bosentan Glucuronide diffusion extracellular to periplasm, no gene assigned.
- Bosentan Glucuronide [periplasm] + proton [periplasm] => Bosentan Glucuronide [cytosol] + proton [cytosol]. Glucuronate transport in via proton symport Bosentan Glucuronide, periplasmatic, no gene assigned.
- Bosentan [cytosol] => Bosentan [periplasm]. beta-glucuronidase reaction product export Bosentan, periplasmatic, no gene assigned.
- Bosentan [extracellular space] <=> Bosentan [periplasm]. Bosentan diffusion extracellular to periplasm, no gene assigned.
- Biotin [extracellular space] <=> Biotin [periplasm]. Biotin diffusion extracellular to periplasm, no gene assigned.
- Biotin [periplasm] <=> Biotin [cytosol]. Biotin uptake via permease (reversible), periplasmatic, no gene assigned.
- butanesulfonate [extracellular space] <=> butanesulfonate [periplasm]. butanesulfonate diffusion extracellular to periplasm, no gene assigned.
- ATP [cytosol] + butanesulfonate [periplasm] + Water [cytosol] => ADP [cytosol] + butanesulfonate [cytosol] + proton [cytosol] + hydrogenphosphate [cytosol]. butanesulfonate transport via ABC system, periplasmatic, no gene assigned.
- Benzamide [periplasm] + proton [periplasm] <=> Benzamide [cytosol] + proton [cytosol]. Benzamide transport via proton symport, periplasm, no gene assigned.
- Benzoic Acid Glucuronide [extracellular space] <=> Benzoic Acid Glucuronide [periplasm]. Benzoic Acid Glucuronide diffusion extracellular to periplasm, no gene assigned.
- Benzoic Acid Glucuronide [periplasm] + proton [periplasm] => Benzoic Acid Glucuronide [cytosol] + proton [cytosol]. Glucuronate transport in via proton symport Benzoic Acid Glucuronide, periplasmatic, no gene assigned.
- benzoate [cytosol] => benzoate [periplasm]. beta-glucuronidase reaction product export Benzoate, periplasmatic, no gene assigned.
- benzoate [extracellular space] <=> benzoate [periplasm]. benzoate diffusion extracellular to periplasm, no gene assigned.
- chenodeoxycholate [extracellular space] <=> chenodeoxycholate [periplasm]. chenodeoxycholate diffusion extracellular to periplasm, no gene assigned.
- chenodeoxycholate [periplasm] + proton [periplasm] <=> chenodeoxycholate [cytosol] + proton [cytosol]. Bile acid transport, chenodeoxycholate, periplasmatic, no gene assigned.
- calcium(2+) [extracellular space] <=> calcium(2+) [periplasm]. calcium(2+) diffusion extracellular to periplasm (EC 3.6.3.8), no gene assigned.
- calcium(2+) [periplasm] + proton [cytosol] => calcium(2+) [cytosol] + proton [periplasm]. Calcium transport via proton antiport, irreversible, periplasmatic, no gene assigned.
- S-carboxy ibuprofen glucuronide [extracellular space] <=> S-carboxy ibuprofen glucuronide [periplasm]. S-carboxy ibuprofen glucuronide diffusion extracellular to periplasm, no gene assigned.
- S-carboxy ibuprofen glucuronide [periplasm] + proton [periplasm] => S-carboxy ibuprofen glucuronide [cytosol] + proton [cytosol]. Glucuronate transport in via proton symport (in),S-carboxy ibuprofen glucuronide, periplasmatic, no gene assigned.
- S-carboxy ibuprofen [cytosol] => S-carboxy ibuprofen [periplasm]. beta-glucuronidase reaction product export,S-carboxy ibuprofen, periplasmatic, no gene assigned.
- S-carboxy ibuprofen [extracellular space] <=> S-carboxy ibuprofen [periplasm]. S-carboxy ibuprofen diffusion extracellular to periplasm, no gene assigned.
- Cob(I)alamin [extracellular space] <=> Cob(I)alamin [periplasm]. Cob(I)alamin diffusion extracellular to periplasm, no gene assigned.
- ATP [cytosol] + Cob(I)alamin [periplasm] + Water [cytosol] => ADP [cytosol] + Cob(I)alamin [cytosol] + proton [cytosol] + hydrogenphosphate [cytosol]. Cob(1)alamin transport via ABC system, periplasmatic (EC 3.6.3.33), no gene assigned.
- Cob(I)alamin [cytosol] => Cob(I)alamin [periplasm]. Cobalamin secretion, periplasmatic, no gene assigned.
- Cob(II)alamin [extracellular space] <=> Cob(II)alamin [periplasm]. Cob(II)alamin diffusion extracellular to periplasm, no gene assigned.
- ATP [cytosol] + Cob(II)alamin [periplasm] + Water [cytosol] => ADP [cytosol] + Cob(II)alamin [cytosol] + proton [cytosol] + hydrogenphosphate [cytosol]. Cob(II)alamin transport via ABC system, periplasmatic, no gene assigned.
- Carbamazepine Glucuronide [extracellular space] <=> Carbamazepine Glucuronide [periplasm]. Carbamazepine Glucuronide diffusion extracellular to periplasm, no gene assigned.
- Carbamazepine Glucuronide [periplasm] + proton [periplasm] => Carbamazepine Glucuronide [cytosol] + proton [cytosol]. Glucuronate transport in via proton symport Carbamazepine Glucuronide, periplasmatic, no gene assigned.
- Carbamazepine [cytosol] => Carbamazepine [periplasm]. beta-glucuronidase reaction product export Carbamazepine, periplasmatic, no gene assigned.
- Carbamazepine [extracellular space] <=> Carbamazepine [periplasm]. Carbamazepine diffusion extracellular to periplasm, no gene assigned.
- ATP [cytosol] + Cadmium [cytosol] + Water [cytosol] => ADP [cytosol] + Cadmium [periplasm] + proton [cytosol] + hydrogenphosphate [cytosol]. cadmium transport out via ABC system, periplasmatic, no gene assigned.
- Cadmium [extracellular space] <=> Cadmium [periplasm]. Cadmium diffusion extracellular to periplasm, no gene assigned.
- CD6168 Glucuronide [extracellular space] <=> CD6168 Glucuronide [periplasm]. CD6168 Glucuronide diffusion extracellular to periplasm, no gene assigned.
- CD6168 Glucuronide [periplasm] + proton [periplasm] => CD6168 Glucuronide [cytosol] + proton [cytosol]. Glucuronate transport in via proton symport CD6168 Glucuronide, periplasmatic, no gene assigned.
- CD6168 [cytosol] => CD6168 [periplasm]. beta-glucuronidase reaction product export CD6168, periplasmatic, no gene assigned.
- CD6168 [extracellular space] <=> CD6168 [periplasm]. CD6168 diffusion extracellular to periplasm, no gene assigned.
- cellobiose [extracellular space] <=> cellobiose [periplasm]. cellobiose diffusion extracellular to periplasm, no gene assigned.
- cellobiose [periplasm] + Phosphoenolpyruvate [cytosol] => 6-Phospho-beta-D-glucosyl-(1,4)-D-glucose [cytosol] + Pyruvate [cytosol]. cellobiose transport via PEPPyr PTS, periplasmatic, no gene assigned.
- L-cysteinylglycine [extracellular space] <=> L-cysteinylglycine [periplasm]. L-cysteinylglycine diffusion extracellular to periplasm, no gene assigned.
- ATP [cytosol] + L-cysteinylglycine [periplasm] + Water [cytosol] => ADP [cytosol] + L-cysteinylglycine [cytosol] + proton [cytosol] + hydrogenphosphate [cytosol]. L-cysteinylglycine transport via ABC system, periplasmatic, no gene assigned.
- Chloramphenicol 3-Glucuronide [extracellular space] <=> Chloramphenicol 3-Glucuronide [periplasm]. Chloramphenicol 3-Glucuronide diffusion extracellular to periplasm, no gene assigned.
- Chloramphenicol 3-Glucuronide [periplasm] + proton [periplasm] => Chloramphenicol 3-Glucuronide [cytosol] + proton [cytosol]. Glucuronate transport in via proton symport Chloramphenicol 3-Glucuronide, periplasmatic, no gene assigned.
- Chloramphenicol [cytosol] => Chloramphenicol [periplasm]. beta-glucuronidase reaction product export Chloramphenicol, periplasmatic, no gene assigned.
- Chloramphenicol [extracellular space] <=> Chloramphenicol [periplasm]. Chloramphenicol diffusion extracellular to periplasm, no gene assigned.
- Cholate [extracellular space] <=> Cholate [periplasm]. Cholate diffusion extracellular to periplasm, no gene assigned.
- Cholate [periplasm] + proton [periplasm] <=> Cholate [cytosol] + proton [cytosol]. Bile acid transport, cholate, periplasmatic, no gene assigned.
- Choline [extracellular space] <=> Choline [periplasm]. Choline diffusion extracellular to periplasm, no gene assigned.
- Choline [periplasm] + proton [periplasm] <=> Choline [cytosol] + proton [cytosol]. choline transport via proton symport, reversible, periplasmatic, no gene assigned.
- Citrate [extracellular space] <=> Citrate [periplasm]. Citrate diffusion extracellular to periplasm, no gene assigned.
- Citrate [periplasm] + Succinate [cytosol] <=> Citrate [cytosol] + Succinate [periplasm]. Citrate transport via succinate antiport, periplasmatic, no gene assigned.
- 2 proton [periplasm] + Succinate [periplasm] => 2 proton [cytosol] + Succinate [cytosol]. succinate transport via proton symport (2 H), periplasmatic, no gene assigned.
- Succinate [cytosol] <=> Succinate [periplasm]. Succinate transport via diffusion, periplasmatic, no gene assigned.
- 3 proton [periplasm] + Succinate [periplasm] => 3 proton [cytosol] + Succinate [cytosol]. Succintate transport via proton symport (3 H), periplasmatic, no gene assigned.
- Succinate [extracellular space] <=> Succinate [periplasm]. Succinate diffusion extracellular to periplasm, no gene assigned.
- ATP [cytosol] + 2 Citrate [periplasm] + Fe3+ [periplasm] + Water [cytosol] => ADP [cytosol] + 2 Citrate [cytosol] + Fe3+ [cytosol] + proton [cytosol] + hydrogenphosphate [cytosol]. iron (III) dicitrate transport via ABC system, periplasmatic, no gene assigned.
- Carboxycelecoxib Glucuronide [extracellular space] <=> Carboxycelecoxib Glucuronide [periplasm]. Carboxycelecoxib Glucuronide diffusion extracellular to periplasm, no gene assigned.
- Carboxycelecoxib Glucuronide [periplasm] + proton [periplasm] => Carboxycelecoxib Glucuronide [cytosol] + proton [cytosol]. Glucuronate transport in via proton symport Carboxycelecoxib Glucuronide, periplasmatic, no gene assigned.
- Carboxycelecoxib [cytosol] => Carboxycelecoxib [periplasm]. beta-glucuronidase reaction product export Carboxycelecoxib, periplasmatic, no gene assigned.
- Carboxycelecoxib [extracellular space] <=> Carboxycelecoxib [periplasm]. Carboxycelecoxib diffusion extracellular to periplasm, no gene assigned.
- Celecoxib Glucuronide [extracellular space] <=> Celecoxib Glucuronide [periplasm]. Celecoxib Glucuronide diffusion extracellular to periplasm, no gene assigned.
- Celecoxib Glucuronide [periplasm] + proton [periplasm] => Celecoxib Glucuronide [cytosol] + proton [cytosol]. Glucuronate transport in via proton symport Celecoxib Glucuronide, periplasmatic, no gene assigned.
- Celecoxib [cytosol] => Celecoxib [periplasm]. beta-glucuronidase reaction product export Celecoxib, periplasmatic, no gene assigned.
- Celecoxib [extracellular space] <=> Celecoxib [periplasm]. Celecoxib diffusion extracellular to periplasm, no gene assigned.
- Clopidogrel Carboxylic Acid [cytosol] => Clopidogrel Carboxylic Acid [periplasm]. beta-glucuronidase reaction product export Clopidogrel Carboxylic Acid, periplasmatic, no gene assigned.
- Clopidogrel Carboxylic Acid [extracellular space] <=> Clopidogrel Carboxylic Acid [periplasm]. Clopidogrel Carboxylic Acid diffusion extracellular to periplasm, no gene assigned.
- Clopidogrel Acyl-Beta-D-Glucuronide [extracellular space] <=> Clopidogrel Acyl-Beta-D-Glucuronide [periplasm]. Clopidogrel Acyl-Beta-D-Glucuronide diffusion extracellular to periplasm, no gene assigned.
- Clopidogrel Acyl-Beta-D-Glucuronide [periplasm] + proton [periplasm] => Clopidogrel Acyl-Beta-D-Glucuronide [cytosol] + proton [cytosol]. Glucuronate transport in via proton symport Clopidogrel Acyl-Beta-D-Glucuronide, periplasmatic, no gene assigned.
- Chloride [extracellular space] <=> Chloride [periplasm]. Chloride diffusion extracellular to periplasm, no gene assigned.
- Chloride [periplasm] <=> Chloride [cytosol]. Major Facilitator(MFS) TCDB:2.A.1.14.6, periplasmatic, no gene assigned.
- Carbon dioxide [extracellular space] <=> Carbon dioxide [periplasm]. carbon dioxide diffusion extracellular to periplasm, no gene assigned.
- Carbon dioxide [periplasm] <=> Carbon dioxide [cytosol]. CO2 Transporter via Diffusion, periplasmatic, no gene assigned.
- Co2+ [extracellular space] <=> Co2+ [periplasm]. Co2+ diffusion extracellular to periplasm, no gene assigned.
- Co2+ [cytosol] <=> Co2+ [periplasm]. cobalt transport in/out via permease (no H+), periplasmatic, no gene assigned.
- L-Carnitine [extracellular space] <=> L-Carnitine [periplasm]. L-Carnitine diffusion extracellular to periplasm, no gene assigned.
- L-Carnitine [periplasm] + gamma-butyrobetaine [cytosol] <=> L-Carnitine [cytosol] + gamma-butyrobetaine [periplasm]. Carnitine/butyrobetaine antiporter, periplasmatic, no gene assigned.
- gamma-butyrobetaine [extracellular space] <=> gamma-butyrobetaine [periplasm]. gamma-butyrobetaine diffusion extracellular to periplasm, no gene assigned.
- cerivastatin-M1 [cytosol] => cerivastatin-M1 [periplasm]. beta-glucuronidase reaction product export cerivastatin-M1, periplasmatic, no gene assigned.
- cerivastatin-M1 [extracellular space] <=> cerivastatin-M1 [periplasm]. cerivastatin-M1 diffusion extracellular to periplasm, no gene assigned.
- cerivastatin-M23 [cytosol] => cerivastatin-M23 [periplasm]. beta-glucuronidase reaction product export cerivastatin-M23, periplasmatic, no gene assigned.
- cerivastatin-M23 [extracellular space] <=> cerivastatin-M23 [periplasm]. cerivastatin-M23 diffusion extracellular to periplasm, no gene assigned.
- cytosine [extracellular space] <=> cytosine [periplasm]. cytosine diffusion extracellular to periplasm, no gene assigned.
- cytosine [periplasm] + proton [periplasm] => cytosine [cytosol] + proton [cytosol]. cytosine transport in via proton symport, periplasmatic, no gene assigned.
- crotonobetaine [extracellular space] <=> crotonobetaine [periplasm]. crotonobetaine diffusion extracellular to periplasm, no gene assigned.
- crotonobetaine [cytosol] => crotonobetaine [periplasm]. Crotonobetaine transport, periplasmatic, no gene assigned.
- Cu2+ [extracellular space] <=> Cu2+ [periplasm]. Cu2+ diffusion extracellular to periplasm, no gene assigned.
- ATP [cytosol] + Cu2+ [periplasm] + Water [cytosol] => ADP [cytosol] + Cu2+ [cytosol] + proton [cytosol] + hydrogenphosphate [cytosol]. Copper transport via ABC system, periplasmatic, no gene assigned.